One subsystem of SRR9205753.asm1 (Gibbons-Lab/2021_microbiome_course_data), a genome-scale metabolic model of an organism or community that the file does not name: 8 reactions and 2 genes.
The model file names no subsystems; reactions are grouped by the subsystem or pathway that their identifiers have in BiGG, VMH, KEGG or MetaCyc, so a group may be only a fragment of its pathway.

1. CHOLINE-SULFATASE-RXN, EC 3.1.6.6
   Choline sulfate + H2O -> Choline + H+ + Sulfate  (cytosol)
   Genes: k141_117_228

2. Carnitine 3 dehydrogenase
   L-Carnitine + NAD+ -> 3 dehydrocarnitine + H+ + NADH  (cytosol)

3. 3 oxoacid CoA transferase  Succinyl CoA dehydrocarnitine
   3 dehydrocarnitine + Succinyl-CoA -> 3 dehydrocarnitine coenzyme A + Succinate  (cytosol)

4. Glycine betaine CoA C acetyltransferase
   CoA + 3 dehydrocarnitine coenzyme A <-> Acetyl-CoA + Glycine betaine coenzyme A  (cytosol)

5. Glycine betaine CoA thioesterase
   Glycine betaine coenzyme A + H2O -> CoA + Glycine betaine + H+  (cytosol)

6. Glycine betaine demethylase
   Glycine betaine + H2O + O2 -> N,N-Dimethylglycine + Formaldehyde + Hydrogen peroxide  (cytosol)

7. Dimethylglycine dehydrogenase
   N,N-Dimethylglycine + H2O + NAD+ <-> Formaldehyde + H+ + NADH + Sarcosine  (cytosol)

8. Sarcosine oxidase  tetrahydrofolate dependent
   O2 + Sarcosine + 5,6,7,8-Tetrahydrofolate -> Glycine + Hydrogen peroxide + 5,10-Methylenetetrahydrofolate  (cytosol)
   Genes: k141_105_4

Genes: k141_117_228, k141_105_4

Subsystem: Alternate Carbon and Nitrogen source, Amines and Polyamines Metabolism